A KEGG organism pathway
Organism: Chlamydia trachomatis L1/115 (Prokaryotes > Bacteria > Chlamydiota > Chlamydia)
Genes are placed on KEGG's reference pathway by orthology. The organism may not use every step.

Reaction sequence 1
(1) ADP => dADP. dADP + Thioredoxin disulfide + H2O <=> Thioredoxin + ADP (R02017, EC 1.17.4.1). Catalysed by ribonucleoside-diphosphate reductase alpha chain: L1115_00880; ribonucleoside-diphosphate reductase beta chain: L1115_00881.
(2) dADP <=> dATP. ATP + dADP <=> ADP + dATP (R01137, EC 2.7.4.6). Catalysed by nucleoside-diphosphate kinase: L1115_00526.
(3) New starting compound: GDP => dGDP. dGDP + Thioredoxin disulfide + H2O <=> GDP + Thioredoxin (R02019, EC 1.17.4.1). Catalysed by ribonucleoside-diphosphate reductase alpha chain: L1115_00880; ribonucleoside-diphosphate reductase beta chain: L1115_00881.
(4) dGDP <=> dGTP. ATP + dGDP <=> ADP + dGTP (R01857, EC 2.7.4.6). Catalysed by nucleoside-diphosphate kinase: L1115_00526.
(5) New starting compound: CDP => dCDP. dCDP + Thioredoxin disulfide + H2O <=> Thioredoxin + CDP (R02024, EC 1.17.4.1). Catalysed by ribonucleoside-diphosphate reductase alpha chain: L1115_00880; ribonucleoside-diphosphate reductase beta chain: L1115_00881.
(6) dCDP => dCTP. ATP + dCDP <=> ADP + dCTP (R02326, EC 2.7.4.6). Catalysed by nucleoside-diphosphate kinase: L1115_00526.
(7) New starting compound: UDP => dUDP. dUDP + Thioredoxin disulfide + H2O <=> Thioredoxin + UDP (R02018, EC 1.17.4.1). Catalysed by ribonucleoside-diphosphate reductase alpha chain: L1115_00880; ribonucleoside-diphosphate reductase beta chain: L1115_00881.
(8) dUDP => dUTP. ATP + dUDP <=> ADP + dUTP (R02331, EC 2.7.4.6). Catalysed by nucleoside-diphosphate kinase: L1115_00526.

Reaction sequence 2 (genes listed for only part of it)
(1) AMP => IMP. Reaction R00181. No gene is listed for this step.
(2) IMP => Inosine. IMP + H2O <=> Inosine + Orthophosphate (R01126, EC 3.1.3.5). Catalysed by 5'/3'-nucleotidase: L1115_00221.
(3) From the substrate of step 1: AMP => Adenosine. AMP + H2O <=> Adenosine + Orthophosphate (R00183, EC 3.1.3.5). Catalysed by 5'/3'-nucleotidase: L1115_00221.
(4) Adenosine => Inosine. Adenosine + H2O <=> Inosine + Ammonia (R01560, EC 3.5.4.4). Catalysed by purine-nucleoside/S-methyl-5'-thioadenosine phosphorylase / adenosine deaminase: L1115_00058.
(5) Inosine <=> Hypoxanthine. Inosine + Orthophosphate <=> Hypoxanthine + alpha-D-Ribose 1-phosphate (R01863, EC 2.4.2.1). Catalysed by purine-nucleoside/S-methyl-5'-thioadenosine phosphorylase / adenosine deaminase: L1115_00058.
(6) Hypoxanthine => Xanthine. Reaction R01768 or R01769. No gene is listed for this step.
(7) Xanthine => Urate. Reaction R02103 or R02107. No gene is listed for this step.

Reaction sequence 3 (genes listed for only part of it)
(1) IMP => N6-(1,2-Dicarboxyethyl)-AMP. Reaction R01135. No gene is listed for this step.
(2) N6-(1,2-Dicarboxyethyl)-AMP => AMP. Reaction R01083. No gene is listed for this step.
(3) AMP <=> ADP. ATP + AMP <=> 2 ADP (R00127, EC 2.7.4.3). Catalysed by adenylate kinase: L1115_00130.
(4) ADP <=> ATP. ATP + NDP <=> ADP + Nucleoside triphosphate (R00331, EC 2.7.4.6). Catalysed by nucleoside-diphosphate kinase: L1115_00526.

Reaction sequence 4 (genes listed for only part of it)
(1) IMP => Xanthosine 5'-phosphate. Reaction R01130. No gene is listed for this step.
(2) Xanthosine 5'-phosphate => GMP. Reaction R01230 or R01231. No gene is listed for this step.
(3) GMP <=> GDP. ATP + GMP <=> ADP + GDP (R00332, EC 2.7.4.8). Catalysed by guanylate kinase: L1115_00032.
(4) GDP <=> GTP. ATP + GDP <=> ADP + GTP (R00330, EC 2.7.4.6). Catalysed by nucleoside-diphosphate kinase: L1115_00526.

Reaction sequence 5 (genes listed for only part of it)
(1) GMP => Guanosine. GMP + H2O <=> Guanosine + Orthophosphate (R01227, EC 3.1.3.5). Catalysed by 5'/3'-nucleotidase: L1115_00221.
(2) Guanosine <=> Guanine. Guanosine + Orthophosphate <=> Guanine + alpha-D-Ribose 1-phosphate (R02147, EC 2.4.2.1). Catalysed by purine-nucleoside/S-methyl-5'-thioadenosine phosphorylase / adenosine deaminase: L1115_00058.
(3) Guanine => Xanthine. Reaction R01676. No gene is listed for this step.
(4) Xanthine => Urate. Reaction R02103 or R02107. No gene is listed for this step.

Further reactions
* AMP => Adenine. AMP + H2O <=> Adenine + D-Ribose 5-phosphate (R00182, EC 3.2.2.4). Catalysed by AMP nucleosidase: L1115_00799.
* dAMP <=> dADP. ATP + dAMP <=> ADP + dADP (R01547, EC 2.7.4.3). Catalysed by adenylate kinase: L1115_00130.
* dAMP <=> Deoxyadenosine. dAMP + H2O <=> Deoxyadenosine + Orthophosphate (R02088, EC 3.1.3.5). Catalysed by 5'/3'-nucleotidase: L1115_00221.
* Adenosine <=> Adenine. Adenosine + Orthophosphate <=> Adenine + alpha-D-Ribose 1-phosphate (R01561, EC 2.4.2.1). Catalysed by purine-nucleoside/S-methyl-5'-thioadenosine phosphorylase / adenosine deaminase: L1115_00058.
* Xanthosine 5'-phosphate => Xanthosine. Xanthosine 5'-phosphate + H2O <=> Xanthosine + Orthophosphate (R02719, EC 3.1.3.5). Catalysed by 5'/3'-nucleotidase: L1115_00221.
* dGTP => dGMP. dGTP + H2O <=> dGMP + Diphosphate (R01855, EC 3.6.1.-). Catalysed by XTP/dITP diphosphohydrolase: L1115_00636.
* dGMP <=> Deoxyguanosine. dGMP + H2O <=> Deoxyguanosine + Orthophosphate (R01968, EC 3.1.3.5). Catalysed by 5'/3'-nucleotidase: L1115_00221.
* dGMP <=> dGDP. ATP + dGMP <=> ADP + dGDP (R02090, EC 2.7.4.8). Catalysed by guanylate kinase: L1115_00032.
* dZMP => dZDP. dZMP + ATP <=> dZDP + ADP (R12852, EC 2.7.4.8). Catalysed by guanylate kinase: L1115_00032.
* dZDP => dZTP. dZDP + ATP <=> dZTP + ADP (R12853, EC 2.7.4.6). Catalysed by nucleoside-diphosphate kinase: L1115_00526.
* IDP <=> ITP. ATP + IDP <=> ADP + ITP (R00722, EC 2.7.4.6). Catalysed by nucleoside-diphosphate kinase: L1115_00526.
* ITP => IMP. ITP + H2O <=> IMP + Diphosphate (R00720, EC 3.6.1.66). Catalysed by XTP/dITP diphosphohydrolase: L1115_00636.
* XTP => Xanthosine 5'-phosphate. XTP + H2O <=> Xanthosine 5'-phosphate + Diphosphate (R02720, EC 3.6.1.66). Catalysed by XTP/dITP diphosphohydrolase: L1115_00636.
* dIDP <=> dITP. ATP + dIDP <=> ADP + dITP (R03530, EC 2.7.4.6). Catalysed by nucleoside-diphosphate kinase: L1115_00526.
* dITP => 2'-Deoxyinosine 5'-phosphate. dITP + H2O <=> 2'-Deoxyinosine 5'-phosphate + Diphosphate (R03531, EC 3.6.1.66). Catalysed by XTP/dITP diphosphohydrolase: L1115_00636.
* 3'-AMP => Adenosine. 3'-AMP + H2O <=> Adenosine + Orthophosphate (R01562, EC 3.1.3.6). Catalysed by 5'/3'-nucleotidase: L1115_00221.
* Guanosine 3'-phosphate => Guanosine. Guanosine 3'-phosphate + H2O <=> Guanosine + Orthophosphate (R02148, EC 3.1.3.6). Catalysed by 5'/3'-nucleotidase: L1115_00221.

Name of this pathway: Purine metabolism - Chlamydia trachomatis L1/115
KEGG pathway ctlj00230
Class: Metabolism > Nucleotide metabolism

Modules complete in this genome
* Deoxyribonucleotide biosynthesis, ADP/GDP/CDP/UDP => dATP/dGTP/dCTP/dUTP (M00053)
